Lactobacillus reuteri MM2-3 (Tjmoutinho/Lactobacillus): Nicotinate and nicotinamide metabolism
Organism: Limosilactobacillus reuteri MM2-3
13 reactions and 11 genes.
The model file names no subsystems; reactions are grouped by the subsystem or pathway that their identifiers have in BiGG, VMH, KEGG or MetaCyc, so a group may be only a fragment of its pathway.

1. ATP:NAD+ 2'-phosphotransferase, EC 2.7.1.23
   ATP + NAD <=> NADP + ADP + H+  (cytosol)
   Genes: 585517_._3_._peg_._1870

2. 2,6-dihydroxypseudooxynicotinehydrolase, EC 3.7.1.-, 3.7.1.19
   H2O + 2,6-Dihydroxypseudooxynicotine <=> H+ + 2,6-Dihydroxypyridine + 4-Methylaminobutyrate  (cytosol)
   Genes: 585517_._3_._peg_._173

3. Nicotinate D-ribonucleotide phosphohydrolase, EC 3.1.3.5
   H2O + Nicotinate ribonucleotide => Phosphate + Nicotinate D-ribonucleoside  (cytosol)
   Genes: 585517_._3_._peg_._1457

4. Nicotinate D-ribonucleoside:orthophosphate ribosyltransferase, EC 2.4.2.1
   Phosphate + Nicotinate D-ribonucleoside <=> H+ + Niacin + Ribose 1-phosphate  (cytosol)
   Genes: 585517_._3_._peg_._518

5. Nicotinate D-ribonucleotide:diphosphate phosphoribosyltransferase, EC 2.4.2.11
   PPi + Nicotinate ribonucleotide <=> PRPP + Niacin  (cytosol)
   Genes: 585517_._3_._peg_._1064 or 585517_._3_._peg_._1541

6. Nicotinate-nucleotide:pyrophosphate phosphoribosyltransferase (carboxylating), EC 2.4.2.19
   H+ + PRPP + Quinolinate => CO2 + PPi + Nicotinate ribonucleotide  (cytosol)
   Genes: 585517_._3_._peg_._643

7. ATP:nicotinamide-nucleotide adenylyltransferase, EC 2.7.7.1, 2.7.7.18
   ATP + Nicotinate ribonucleotide <=> PPi + Deamido-NAD  (cytosol)
   Genes: 585517_._3_._peg_._1735 or 585517_._3_._peg_._1735

8. deamido-NAD+:ammonia ligase (AMP-forming), EC 6.3.1.5, 6.3.5.1
   ATP + NH3 + Deamido-NAD => NAD + PPi + AMP + 2 H+  (cytosol)
   Genes: 585517_._3_._peg_._1063

9. N-Ribosylnicotinamide:orthophosphate ribosyltransferase, EC 2.4.2.1
   Phosphate + N-Ribosylnicotinamide <=> H+ + Nicotinamide + Ribose 1-phosphate  (cytosol)
   Genes: 585517_._3_._peg_._518

10. Nicotinamide amidohydrolase, EC 3.5.1.19, 3.5.1.4
   H2O + Nicotinamide => NH3 + Niacin  (cytosol)
   Genes: 585517_._3_._peg_._1542

11. Nicotinamide ribonucleotide phosphohydrolase, EC 3.1.3.5
   H2O + Nicotinamide ribonucleotide => Phosphate + N-Ribosylnicotinamide  (cytosol)
   Genes: 585517_._3_._peg_._1457

12. ATP:N-ribosylnicotinamide 5'-phosphotransferase, EC 2.7.1.22
   ATP + N-Ribosylnicotinamide <=> ADP + H+ + Nicotinamide ribonucleotide  (cytosol)
   Genes: 585517_._3_._peg_._1340

13. ATP:nicotinamide-nucleotide adenylyltransferase, EC 2.7.7.1, 2.7.7.18
   ATP + Nicotinamide ribonucleotide <=> NAD + PPi  (cytosol)
   Genes: 585517_._3_._peg_._1735